AGORA2 Acinetobacter baumannii AC12: Others
Organism: Acinetobacter baumannii AC12
4 reactions and 8 genes.

- Malonate + H+ => Acetate + CO2 in the cytosol. Malonate decarboxylase (EC 4.1.1.89), encoded by Acinetobacter_baumannii_AC12__.RAST.CDS.2929 and Acinetobacter_baumannii_AC12__.RAST.CDS.2927 and unknown genes and Acinetobacter_baumannii_AC12__.RAST.CDS.2931 and Acinetobacter_baumannii_AC12__.RAST.CDS.2930 and unknown gene.
- NADP+ + Protein dithiol <=> H+ + NADPH + Protein disulfide in the cytosol. NADPH protein-disulfide oxidoreductase, encoded by Acinetobacter_baumannii_AC12__.RAST.CDS.1069.
- Ubiquinone-8 + Tricarballylate => cis-Aconitate + Ubiquinol-8 in the cytosol. Tricarballylate oxidase, encoded by Acinetobacter_baumannii_AC12__.RAST.CDS.1716 and Acinetobacter_baumannii_AC12__.RAST.CDS.1715.
- H2O + Peptide-L-methionine + Oxidized thioredoxin <=> Peptide-L-methionine (R)-S-oxide + Reduced thioredoxin in the cytosol. Peptide-methionine thioredoxin-disulfide S-oxidoreductase, encoded by Acinetobacter_baumannii_AC12__.RAST.CDS.3088.